One subsystem of Listeria_monocytogenes_SLCC_7179 (opencobra/cobratoolbox), a genome-scale metabolic model of Listeria monocytogenes: 4 reactions and 4 genes.

1. adenine phosphoribosyltransferase, EC 2.4.2.7, 2.4.2.8
   Adenine + 5-Phospho-alpha-D-ribose 1-diphosphate => AMP + Diphosphate  (cytosol)
   Genes: 879090.7.peg.1500

2. guanine phosphoribosyltransferase, EC 2.4.2.22, 2.4.2.7, 2.4.2.8
   5-Phospho-alpha-D-ribose 1-diphosphate + Guanine => Diphosphate + GMP  (cytosol)
   Genes: 879090.7.peg.217

3. hypoxanthine phosphoribosyltransferase (Hypoxanthine), EC 2.4.2.8
   Hypoxanthine + 5-Phospho-alpha-D-ribose 1-diphosphate => Diphosphate + IMP  (cytosol)
   Genes: 879090.7.peg.217

4. uracil phosphoribosyltransferase, EC 2.4.2.9
   5-Phospho-alpha-D-ribose 1-diphosphate + uracil => Diphosphate + UMP  (cytosol)
   Genes: (879090.7.peg.2456 or 879090.7.peg.1817) and 879090.7.peg.1817

Genes: 879090.7.peg.1500, 879090.7.peg.217, 879090.7.peg.2456, 879090.7.peg.1817

Subsystem: Nucleotide salvage pathway